One subsystem of Path2Models BMID000000141527, a genome-scale metabolic model of Clostridiales genomosp. BVAB3 (strain UPII9-5): 3 reactions and 2 genes.
The model assigns no subsystems; reactions are grouped by the KEGG pathway of their KEGG reaction, so a group may be only a fragment of its pathway. Arrows are two-way because the pipeline did not curate directions.

- H(+) + UDP-N-acetylmuramoyl-L-alaninate(3-) + ADP + phosphate <-> ATP + L-alanine zwitterion + UDP-N-acetyl-alpha-D-muramate in the intracellular. UDP-N-acetylmuramate:L-alanine ligase (ADP-forming) (EC 6.3.2.8), encoded by HMPREF0868_0900. KEGG R03193.
- H2O + NAD(+) + L-glutamate <-> H(+) + NADH(2-) + NH4(+) + 2-oxoglutarate in the intracellular. L-glutamate:NAD+ oxidoreductase (deaminating) (EC 1.4.1.2, 1.4.1.3, 1.4.1.4), encoded by HMPREF0868_1324. KEGG R00243.
- H2O + NADP(+) + L-glutamate <-> H(+) + NH4(+) + 2-oxoglutarate + NADPH in the intracellular. L-Glutamate:NADP+ oxidoreductase (deaminating) (EC 1.4.1.13, 1.4.1.2, 1.4.1.3, 1.4.1.4), encoded by HMPREF0868_1324. KEGG R00248.

Subsystem: D-Glutamine and D-glutamate metabolism